alpha-Linolenic acid metabolism - Bacillus amyloliquefaciens CC178
KEGG pathway bamc00592
Organism: Bacillus amyloliquefaciens CC178 (Prokaryotes > Bacteria > Bacilli > Bacillus)
Derived from the reference map by orthology, which does not show that the pathway is active here.
Only part of this genome's gene assignments is listed here.
Class: Metabolism > Lipid metabolism

Reactions:
* 3-Oxo-OPC8-CoA => OPC6-CoA. OPC6-CoA + Acetyl-CoA <=> CoA + 3-Oxo-OPC8-CoA (R07891, EC 2.3.1.16). Catalysed by acetyl-CoA acyltransferase: U471_31010.
* 3-Oxo-OPC6-CoA => OPC4-CoA. OPC4-CoA + Acetyl-CoA <=> CoA + 3-Oxo-OPC6-CoA (R07895, EC 2.3.1.16). Catalysed by acetyl-CoA acyltransferase: U471_31010.
* 3-Oxo-OPC4-CoA => (+)-7-Isojasmonic acid CoA. (+)-7-Isojasmonic acid CoA + Acetyl-CoA <=> CoA + 3-Oxo-OPC4-CoA (R07899, EC 2.3.1.16). Catalysed by acetyl-CoA acyltransferase: U471_31010.
